Cardiolipin Biosynthesis CL(16:0/16:0/18:1(9Z)/18:3(6Z,9Z,12Z)) (SMP0080893, PW081909)

Organism: Arabidopsis thaliana
Category: Metabolite Pathway / Metabolic

Summary
Cardiolipin (CL) is an important component of the inner mitochondrial membrane, and it is essential for the optimal function of numerous enzymes that are involved in mitochondrial energy metabolism (Wikipedia). Cardiolipin biosynthesis occurs mainly in the mitochondria. All membrane-localized enzymes are coloured dark green in the image. First, dihydroxyacetone phosphate (or glycerone phosphate) from glycolysis is used by the chloroplastic enzyme glycerol-3-phosphate dehydrogenase [NAD(+)] to synthesize sn-glycerol 3-phosphate. Second, the mitochondrial enzyme glycerol-3-phosphate acyltransferase esterifies an acyl-group to the sn-1 position of sn-glycerol 3-phosphate to form 1-acyl-sn-glycerol 3-phosphate (lysophosphatidic acid or LPA). Third, the enzyme 1-acyl-sn-glycerol-3-phosphate acyltransferase converts LPA into phosphatidic acid (PA or 1,2-diacyl-sn-glycerol 3-phosphate) by esterifying an acyl-group to the sn-2 position of the glycerol backbone. PA is then transferred to the inner mitochondrial membrane to continue cardiolipin synthesis. Fourth, magnesium-dependent phosphatidate cytidylyltransferase catalyzes the conversion of PA into CDP-diacylglycerol. Fifth, CDP-diacylglycerol--glycerol-3-phosphate 3-phosphatidyltransferase synthesizes phosphatidylglycerophosphate (PGP). Sixth, phosphatidylglycerophosphatase and protein-tyrosine phosphatase dephosphorylates PGP to form phosphatidylglycerol (PG). Last, cardiolipin synthase catalyzes the synthesis of cardiolipin by transferring a phosphatidyl group from a second CDP-diacylglycerol to PG. It requires a divalent metal cation cofactor.

Proteins
Cardiolipin synthase (CMP-forming), mitochondrial (CLS, Q93YW7); Phosphatidate cytidylyltransferase 1 (CDS1, O04928); 1-acyl-sn-glycerol-3-phosphate acyltransferase 3 (LPAT3, Q9SYC8); Putative dual specificity protein phosphatase DSP8 (AT2G35680, Q9ZQP1); glycerol-3-phosphate acyltransferase 1 (GPAT1, Q9SHJ5); CDP-diacylglycerol--glycerol-3-phosphate 3-phosphatidyltransferase 1, chloroplastic (PGP1, O80952); Glycerol-3-phosphate dehydrogenase [NAD(+)] 1, chloroplastic (DHAPRD, Q9SCX9)

Metabolites
CDP-DG(16:0/16:0); CDP-DG(18:1(9Z)/18:3(6Z,9Z,12Z)); CL(16:0/16:0/18:1(9Z)/18:3(6Z,9Z,12Z)); Coenzyme A; Cytidine monophosphate; Cytidine triphosphate; Dihydroxyacetone phosphate; Glycerol 3-phosphate; Hydrogen Ion; LPA(16:0/0:0); NAD; NADH; PA(16:0/16:0); PG(16:0/16:0); PGP(16:0/16:0); Palmityl-CoA; Phosphate; Pyrophosphate; Water

Steps
1. NADH + Dihydroxyacetone phosphate + Hydrogen Ion => NAD + Glycerol 3-phosphate; enzyme: Glycerol-3-phosphate dehydrogenase [NAD(+)], chloroplastic (DHAPRD)
2. Palmityl-CoA + Glycerol 3-phosphate => Coenzyme A + LPA(16:0/0:0); enzyme: glycerol-3-phosphate acyltransferase 1 (GPAT1)
3. Palmityl-CoA + LPA(16:0/0:0) => Coenzyme A + PA(16:0/16:0); enzyme: 1-acyl-sn-glycerol-3-phosphate acyltransferase 3 (LPAT3)
4. Transport: PA(16:0/16:0) [Mitochondrial Outer Membrane] => PA(16:0/16:0) [Mitochondrial Inner Membrane]
5. Cytidine triphosphate + PA(16:0/16:0) => Pyrophosphate + CDP-DG(16:0/16:0); enzyme: Phosphatidate cytidylyltransferase 1 (CDS1); EC 2.7.7.41
6. Glycerol 3-phosphate + CDP-DG(16:0/16:0) => Cytidine monophosphate + PGP(16:0/16:0); enzyme: CDP-diacylglycerol--glycerol-3-phosphate 3-phosphatidyltransferase 1, chloroplastic (PGP1); EC 2.7.8.5
7. Water + PGP(16:0/16:0) => PG(16:0/16:0) + Phosphate; enzyme: Putative dual specificity protein phosphatase DSP8 (AT2G35680)
8. PG(16:0/16:0) + CDP-DG(18:1(9Z)/18:3(6Z,9Z,12Z)) => Cytidine monophosphate + CL(16:0/16:0/18:1(9Z)/18:3(6Z,9Z,12Z)); enzyme: Cardiolipin synthase (CMP-forming), mitochondrial (CLS)

Linked pathways
Glycolysis via Dihydroxyacetone phosphate

References
PMID 22409430, PMID 22303259, PMID 9628582, PMID 27862469, PMID 14593172, PMID 12897259, PMID 11130712, PMID 14993207, PMID 9085581, PMID 12068104, PMID 10617197